Vitamin B6 metabolism in Escherichia coli O104:H4 (strain 2009EL-2071)
Subsystem of Path2Models BMID000000142597, a genome-scale metabolic model of Escherichia coli O104:H4 (strain 2009EL-2071). It holds 17 reactions and 9 genes.
The model assigns no subsystems; reactions are grouped by the KEGG pathway of their KEGG reaction, so a group may be only a fragment of its pathway. Arrows are two-way because the pipeline did not curate directions.

1. Pyridoxamine-5'-phosphate:oxygen oxidoreductase (deaminating) (MNXR4532_i), EC 1.4.3.5
   H2O + pyridoxamine 5'-phosphate(1-) + dioxygen <-> NH4(+) + pyridoxal 5'-phosphate + hydrogen peroxide  (intracellular)
   Genes: O3O_13595

2. Pyridoxamine:oxygen oxidoreductase (deaminating) (MNXR14875_i), EC 1.4.3.5
   H2O + dioxygen + pyridoxaminium(1+) <-> NH4(+) + hydrogen peroxide + pyridoxal  (intracellular)
   Genes: O3O_13595

3. ATP:pyridoxal 5'-phosphotransferase (MNXR4538_i), EC 2.7.1.35
   H(+) + pyridoxal 5'-phosphate + ADP <-> ATP + pyridoxal  (intracellular)
   Genes: O3O_13585 or O3O_18340

4. Pyridoxine:oxygen oxidoreductase (deaminating) (MNXR4540_i), EC 1.1.3.12, 1.4.3.5
   dioxygen + pyridoxine <-> hydrogen peroxide + pyridoxal  (intracellular)
   Genes: O3O_13595

5. Pyridoxine:NADP+ 4-oxidoreductase (MNXR6914_i), EC 1.1.1.65
   H(+) + pyridoxal + NADPH <-> pyridoxine + NADP(+)  (intracellular)
   Genes: O3O_13595

6. ATP:pyridoxine 5'-phosphotransferase (MNXR4539_i), EC 2.7.1.-, 2.7.1.35
   H(+) + pyridoxine 5'-phosphate(2-) + ADP <-> ATP + pyridoxine  (intracellular)
   Genes: O3O_13585 or O3O_18340

7. pyridoxine-5'-phosphate phosphohydrolase (MNXR4141_i), EC 3.1.3.74
   H2O + pyridoxine 5'-phosphate(2-) <-> pyridoxine + phosphate  (intracellular)
   Genes: O3O_13585 or O3O_18340

8. pyridoxal-5'-phosphate phosphohydrolase (MNXR4543_i), EC 3.1.3.74
   pyridoxal + phosphate <-> pyridoxal 5'-phosphate + H2O  (intracellular)
   Genes: O3O_13585 or O3O_18340

9. Pyridoxine 5-phosphate:oxygen oxidoreductase (MNXR4138_i), EC 1.4.3.5
   dioxygen + pyridoxine 5'-phosphate(2-) <-> pyridoxal 5'-phosphate + hydrogen peroxide  (intracellular)
   Genes: O3O_13595

10. ATP:pyridoxal 5'-phosphotransferase (MNXR4534_i), EC 2.7.1.35
   H(+) + pyridoxamine 5'-phosphate(1-) + ADP <-> ATP + pyridoxaminium(1+)  (intracellular)
   Genes: O3O_13585 or O3O_18340

11. pyridoxamine-5'-phosphate phosphohydrolase (MNXR3064_i), EC 3.1.3.74
   H2O + pyridoxamine 5'-phosphate(1-) <-> pyridoxaminium(1+) + phosphate  (intracellular)
   Genes: O3O_13585 or O3O_18340

12. pyridoxine 5'-phosphate synthase (MNXR8716_i), EC 2.6.99.2
   H(+) + 2 H2O + pyridoxine 5'-phosphate(2-) + phosphate <-> 3-ammonio-2-oxopropyl phosphate(1-) + 1-deoxy-D-xylulose 5-phosphate(2-)  (intracellular)
   Genes: O3O_19060

13. O-Phospho-4-hydroxy-L-threonine phospho-lyase (adding water) (MNXR239_i), EC 4.2.3.1
   H2O + 4-(phosphonooxy)-L-threonine <-> 4-hydroxy-L-threonine + phosphate  (intracellular)
   Genes: O3O_03860

14. NAD-dependent threonine 4-phosphate dehydrogenase (MNXR56517_i), EC 1.1.1.262
   2 H(+) + NADH(2-) + (2S)-2-amino-3-oxo-4-(phosphonatooxy)butanoate <-> 4-(phosphonooxy)-L-threonine + NAD(+)  (intracellular)
   Genes: O3O_04100

15. 4-phospho-D-erythronate:NAD+ 2-oxidoreductase (MNXR4160_i), EC 1.1.1.290
   H(+) + NADH(2-) + (R)-3-hydroxy-2-oxo-4-(phosphonatoooxy)butanoate <-> 4-O-phosphonato-D-erythronate(3-) + NAD(+)  (intracellular)
   Genes: O3O_17740

16. D-erythrose 4-phosphate:NAD+ oxidoreductase (MNXR1822_i), EC 1.2.1.72
   H2O + D-erythrose 4-phosphate(2-) + NAD(+) <-> 2 H(+) + NADH(2-) + 4-O-phosphonato-D-erythronate(3-)  (intracellular)
   Genes: O3O_20815

17. O-Phospho-4-hydroxy-L-threonine:2-oxoglutarate aminotransferase (MNXR32039_i), EC 2.6.1.52
   2-oxoglutarate + 4-(phosphonooxy)-L-threonine <-> (R)-3-hydroxy-2-oxo-4-(phosphonatoooxy)butanoate + L-glutamate  (intracellular)
   Genes: O3O_08475

Genes: O3O_13595, O3O_13585, O3O_18340, O3O_03860, O3O_04100, O3O_08475, O3O_17740, O3O_20815, O3O_19060